Purine synthesis in Streptococcus parasanguinis ATCC 903
Subsystem of AGORA 1.03 Streptococcus parasanguinis ATCC 903, a genome-scale metabolic model of Streptococcus parasanguinis ATCC 903. It holds 11 reactions and 10 genes.

- N6-(1,2-Dicarboxyethyl)-AMP <=> AMP + Fumarate in the cytosol. adenylsuccinate lyase (EC 4.3.2.2), encoded by 888048.3.peg.1427.
- (S)-2-[5-Amino-1-(5-phospho-D-ribosyl)imidazole-4-carboxamido]succinate <=> 5-Amino-1-(5-Phospho-D-ribosyl)imidazole-4-carboxamide + Fumarate in the cytosol. adenylosuccinate lyase (EC 4.3.2.2), encoded by 888048.3.peg.1427.
- 10-Formyltetrahydrofolate + 5-Amino-1-(5-Phospho-D-ribosyl)imidazole-4-carboxamide <=> 5-Formamido-1-(5-phospho-D-ribosyl)imidazole-4-carboxamide + 5,6,7,8-Tetrahydrofolate in the cytosol. Phosphoribosylaminoimidazolecarboxamide Formyltransferase (EC 2.1.2.3), encoded by 888048.3.peg.1419.
- H2O + IMP <=> 5-Formamido-1-(5-phospho-D-ribosyl)imidazole-4-carboxamide in the cytosol. IMP Cyclohydrolase (EC 2.1.2.3, 3.5.4.10), encoded by 888048.3.peg.1419.
- L-glutamine + H2O + 5-Phospho-alpha-D-ribose 1-diphosphate => L-glutamate(1-) + Diphosphate + 5-Phospho-beta-D-ribosylamine in the cytosol. Glutamine Phosphoribosyldiphosphate Amidotransferase (EC 2.4.2.14), encoded by 888048.3.peg.1416.
- ATP + Glycine + 5-Phospho-beta-D-ribosylamine => ADP + N1-(5-Phospho-D-ribosyl)glycinamide + H+ + phosphate in the cytosol. phosphoribosylglycinamide synthetase, encoded by 888048.3.peg.1422.
- 10-Formyltetrahydrofolate + N1-(5-Phospho-D-ribosyl)glycinamide => N2-Formyl-N1-(5-phospho-D-ribosyl)glycinamide + H+ + 5,6,7,8-Tetrahydrofolate in the cytosol. phosphoribosylglycinamide formyltransferase, irreversible, encoded by 888048.3.peg.1418.
- ATP + N2-Formyl-N1-(5-phospho-D-ribosyl)glycinamide + L-glutamine + H2O => ADP + 2-(Formamido)-N1-(5-phospho-D-ribosyl)acetamidine + L-glutamate(1-) + H+ + phosphate in the cytosol. Phosphoribosylformylglycinamidine Synthase (EC 6.3.5.3), encoded by 888048.3.peg.1415.
- ATP + 2-(Formamido)-N1-(5-phospho-D-ribosyl)acetamidine => ADP + 5-amino-1-(5-phospho-D-ribosyl)imidazole + 2 H+ + phosphate in the cytosol. phosphoribosylaminoimidazole synthase (EC 6.3.3.1), encoded by 888048.3.peg.1417.
- 5-amino-1-(5-phospho-D-ribosyl)imidazole + ATP + Bicarbonate => 5-amino-1-(5-phospho-D-ribosyl)imidazole-4-carboxylate + ADP + H+ + phosphate in the cytosol. Phosphoribosylaminoimidazole carboxylase, encoded by 888048.3.peg.1423 or 888048.3.peg.1424.
- 5-amino-1-(5-phospho-D-ribosyl)imidazole-4-carboxylate + L-aspartate(1-) + ATP => (S)-2-[5-Amino-1-(5-phospho-D-ribosyl)imidazole-4-carboxamido]succinate + ADP + H+ + phosphate in the cytosol. phosphoribosylaminoimidazolesuccinocarboxamide synthase (EC 6.3.2.6), encoded by 888048.3.peg.1414.

Genes: 888048.3.peg.1427, 888048.3.peg.1419, 888048.3.peg.1423, 888048.3.peg.1424, 888048.3.peg.1418, 888048.3.peg.1416, 888048.3.peg.1422, 888048.3.peg.1417, 888048.3.peg.1414, 888048.3.peg.1415